MetaCyc:vitamin E biosynthesis (tocopherols) in an organism or community that the file does not name
Subsystem of Model Exported from COBRA Toolbox (emilpaulitz/PCM), a genome-scale metabolic model of an organism or community that the file does not name. It holds 8 reactions and 5 genes.

1. 4-hydroxyphenylpyruvate:oxygen oxidoreductase (hydroxylating,decarboxylating); 1.13.11.27
   O2, oxygen + 3-(4-Hydroxyphenyl)pyruvate → CO2, carbon dioxide + Homogentisate  (chloroplast)
   Genes: AT1G06570
   Rhea 16189, 16190; KEGG R02521; MetaNetX MNXR94843

2. phytyl-diphosphate:homogentisate phytyltransferase (decarboxylating), EC 2.5.1.115
   [PR010401] Phytyl_diphosphate + Homogentisate → CO2, carbon dioxide + Diphosphate, Pyrophosphate + 2-Methyl-6-phytylquinol  (chloroplast)
   Genes: At2g18950
   Rhea 37975, 37976; KEGG R07500; MetaNetX MNXR145202
   Note: Imported from aragem model, gpr from Uniprot

3. S-adenosyl-L-methionine:2-methyl-6-phytyl-1,4-benzoquinol C3-methyltransferase, EC 2.1.1.295
   S-Adenosylmethionine + 2-Methyl-6-phytylquinol ⇌ Adenosylhomocysteine + H+, proton + 2,3-Dimethyl-5-phytylquinol  (chloroplast)
   Genes: At3g63410
   Rhea 37979, 37980; KEGG R07501; MetaNetX MNXR198492

4. rxn07339
   S-Adenosylmethionine + beta-Tocopherol ⇌ Adenosylhomocysteine + H+, proton + alpha-Tocopherol  (chloroplast)
   Genes: unknown gene
   KEGG R07508; MetaNetX MNXR111129
   Note: Enzyme not yet characterized but beta-tocopherol can be produced and alpha-tocopherol is the most active vitamin E

5. gamma-tocopherol lyase (decyclizing), EC 5.5.1.24
   2,3-Dimethyl-5-phytylquinol ⇌ gamma-Tocopherol  (chloroplast)
   Genes: At4g32770
   Rhea 37983, 37984; KEGG R07502; MetaNetX MNXR146509

6. S-adenosyl-L-methionine:gamma-tocopherol 5-O-methyltransferase, EC 2.1.1.95
   S-Adenosylmethionine + gamma-Tocopherol → Adenosylhomocysteine + H+, proton + alpha-Tocopherol  (chloroplast)
   Genes: At1g64970
   Rhea 24012, 24013; KEGG R07236; MetaNetX MNXR146572
   Note: Imported from aragem model, gpr from Uniprot

7. delta-tocopherol lyase (decyclizing), EC 5.5.1.24
   2-Methyl-6-phytylquinol ⇌ delta-Tocopherol  (chloroplast)
   Genes: At4g32770
   Rhea 37987, 37988; KEGG R07503; MetaNetX MNXR195590

8. S-adenosyl-L-methionine:delta-tocopherol 5-O-methyltransferase, EC 2.1.1.95
   S-Adenosylmethionine + delta-Tocopherol → Adenosylhomocysteine + H+, proton + beta-Tocopherol  (chloroplast)
   Genes: At1g64970
   Rhea 37991, 37992; KEGG R07504; MetaNetX MNXR188926
   Note: Imported from aragem model, gpr from Uniprot

Genes: At1g64970, At2g18950, At3g63410, At4g32770, AT1G06570